# Cardiolipin Biosynthesis CL(i-12:0/a-25:0/a-13:0/a-15:0) (SMP0050757, PW051665)

Organism: Homo sapiens
Category: Disease

## Description
Cardiolipin (CL) is an important component of the inner mitochondrial membrane where it constitutes about 20% of the total lipid composition. It is essential for the optimal function of numerous enzymes that are involved in mitochondrial energy metabolism. (Wikipedia) Cardiolipin biosynthesis occurs mainly in the mitochondria, but there also exists an alternative synthesis route for CDP-diacylglycerol that takes place in the endoplasmic reticulum. This second route may supplement this pathway. All membrane-localized enzymes are coloured dark green in the image. First, dihydroxyacetone phosphate (or glycerone phosphate) from glycolysis is used by the cytosolic enzyme glycerol-3-phosphate dehydrogenase [NAD(+)] to synthesize sn-glycerol 3-phosphate. Second, the mitochondrial outer membrane enzyme glycerol-3-phosphate acyltransferase esterifies an acyl-group to the sn-1 position of sn-glycerol 3-phosphate to form 1-acyl-sn-glycerol 3-phosphate (lysophosphatidic acid or LPA). Third, the enzyme 1-acyl-sn-glycerol-3-phosphate acyltransferase converts LPA into phosphatidic acid (PA or 1,2-diacyl-sn-glycerol 3-phosphate) by esterifying an acyl-group to the sn-2 position of the glycerol backbone. PA is then transferred to the inner mitochondrial membrane to continue cardiolipin synthesis. Fourth, magnesium-dependent phosphatidate cytidylyltransferase catalyzes the conversion of PA into CDP-diacylglycerol. Fifth, CDP-diacylglycerol--glycerol-3-phosphate 3-phosphatidyltransferase synthesizes phosphatidylglycerophosphate (PGP). Sixth, phosphatidylglycerophosphatase and protein-tyrosine phosphatase dephosphorylates PGP to form phosphatidylglycerol (PG). Last, cardiolipin synthase catalyzes the synthesis of cardiolipin by transferring a phosphatidyl group from a second CDP-diacylglycerol to PG. It requires a divalent metal cation cofactor. Newly synthesized cardiolipins undergo remodeling, a process carried out by the enzyme tafazzin. A mutated tafazzin gene disrupts this post-synthetic remodeling and causes Barth syndrome (BTHS), an X-linked human disease (PMID: 16973164). BTHS patients seem to lack acyl specificity and consequently, many potential cardiolipin species can exist (PMID: 16226238).

## Proteins
Phosphatidate cytidylyltransferase 2 (CDS2, O95674); Cardiolipin synthase (CRLS1, Q9UJA2); CDP-diacylglycerol--glycerol-3-phosphate 3-phosphatidyltransferase, mitochondrial (PGS1, Q32NB8); Glycerol-3-phosphate acyltransferase 1, mitochondrial (GPAM, Q9HCL2); Glycerol-3-phosphate dehydrogenase [NAD(+)], cytoplasmic (GPD1, P21695); Phosphatidylglycerophosphatase and protein-tyrosine phosphatase 1 (PTPMT1, Q8WUK0); 1-acyl-sn-glycerol-3-phosphate acyltransferase epsilon (AGPAT5, Q9NUQ2)

## Metabolites
Anteisopentacosanoyl-CoA; CDP-DG(a-13:0/a-15:0); CDP-DG(i-12:0/a-25:0); CL(i-12:0/a-25:0/a-13:0/a-15:0); Coenzyme A; Cytidine monophosphate; Cytidine triphosphate; Dihydroxyacetone phosphate; Glycerol 3-phosphate; Hydrogen Ion; Isododecanoyl-CoA; LPA(i-12:0/0:0); NAD; NADH; PA(i-12:0/a-25:0); PG(i-12:0/a-25:0); PGP(i-12:0/a-25:0); Phosphate; Pyrophosphate; Water

## Steps
1. NADH + Dihydroxyacetone phosphate + Hydrogen Ion => NAD + Glycerol 3-phosphate; catalysed by Glycerol-3-phosphate dehydrogenase [NAD(+)], cytoplasmic (GPD1)
2. Isododecanoyl-CoA + Glycerol 3-phosphate => Coenzyme A + LPA(i-12:0/0:0); catalysed by Glycerol-3-phosphate acyltransferase 1, mitochondrial (GPAM)
3. LPA(i-12:0/0:0) + Anteisopentacosanoyl-CoA => Coenzyme A + PA(i-12:0/a-25:0); catalysed by 1-acyl-sn-glycerol-3-phosphate acyltransferase epsilon (AGPAT5)
4. PA(i-12:0/a-25:0) + Cytidine triphosphate => CDP-DG(i-12:0/a-25:0) + Pyrophosphate; catalysed by Phosphatidate cytidylyltransferase 2 (CDS2); EC 2.7.7.41
5. CDP-DG(i-12:0/a-25:0) + Glycerol 3-phosphate => Cytidine monophosphate + PGP(i-12:0/a-25:0); catalysed by CDP-diacylglycerol--glycerol-3-phosphate 3-phosphatidyltransferase, mitochondrial (PGS1); EC 2.7.8.5
6. Water + PGP(i-12:0/a-25:0) => PG(i-12:0/a-25:0) + Phosphate; catalysed by Phosphatidylglycerophosphatase and protein-tyrosine phosphatase 1 (PTPMT1)
7. PG(i-12:0/a-25:0) + CDP-DG(a-13:0/a-15:0) => Cytidine monophosphate + CL(i-12:0/a-25:0/a-13:0/a-15:0); catalysed by Cardiolipin synthase (CRLS1)

## Linked pathways
Glycolysis via Dihydroxyacetone phosphate

## References
PMID 16678169, PMID 21173190, PMID 22409430, PMID 18238778, PMID 16460752, PMID 24549054, PMID 7772607, PMID 14702039, PMID 17974005